One subsystem of ML_bin_5_pep (JianfengLiu1/Biohydrogen_GEMs_iMeta), a genome-scale metabolic model of an organism or community that the file does not name: 17 reactions and 17 genes.
The model file names no subsystems; reactions are grouped by the subsystem or pathway that their identifiers have in BiGG, VMH, KEGG or MetaCyc, so a group may be only a fragment of its pathway.

reaction | equation | compartment | EC | gene rule | PMID
Enolase | D-Glycerate 2-phosphate ⇌ H2O + Phosphoenolpyruvate | cytosol | 4.2.1.11 | - | -
Pyruvate kinase | ADP + H+ + Phosphoenolpyruvate → ATP + Pyruvate | cytosol | 2.7.1.40 | ML_bin_5_GM000676 or ML_bin_5_GM002164 | -
L-lactate dehydrogenase | L-Lactate + Nicotinamide adenine dinucleotide ⇌ H+ + Nicotinamide adenine dinucleotide - reduced + Pyruvate | cytosol | 1.1.1.27 | ML_bin_5_GM001051 | -
Pyruvate dehydrogenase | Coenzyme A + Nicotinamide adenine dinucleotide + Pyruvate → Acetyl-CoA + CO2 + Nicotinamide adenine dinucleotide - reduced | cytosol | 1.2.1.51, 1.2.4.1, 1.8.1.4, 2.3.1.12 | ML_bin_5_GM000589 or ML_bin_5_GM000630 or (ML_bin_5_GM000589 and ML_bin_5_GM000630) | -
Glucose 6 phosphate isomerase | Beta D glucose 6 phosphate ⇌ D-Fructose 6-phosphate | cytosol | 5.3.1.9 | - | -
Phosphofructokinase | ATP + D-Fructose 6-phosphate → ADP + D-Fructose 1,6-bisphosphate + H+ | cytosol | 2.7.1.11 | ML_bin_5_GM001450 or ML_bin_5_GM002244 | -
Fructose-bisphosphate aldolase | D-Fructose 1,6-bisphosphate ⇌ Dihydroxyacetone phosphate + Glyceraldehyde 3-phosphate | cytosol | 4.1.2.13 | ML_bin_5_GM001574 | -
Triose-phosphate isomerase | Dihydroxyacetone phosphate ⇌ Glyceraldehyde 3-phosphate | cytosol | 5.3.1.1 | ML_bin_5_GM001853 or ML_bin_5_GM001854 | -
Glyceraldehyde-3-phosphate dehydrogenase | Glyceraldehyde 3-phosphate + Nicotinamide adenine dinucleotide + Phosphate ⇌ 3-Phospho-D-glyceroyl phosphate + H+ + Nicotinamide adenine dinucleotide - reduced | cytosol | 1.2.1.12, 1.2.1.59 | ML_bin_5_GM001139 or ML_bin_5_GM001851 | -
Glyceraldehyde-3-phosphate dehydrogenase (NAD(P)+) (phosphorylating) | 3-Phospho-D-glyceroyl phosphate + H+ + Nicotinamide adenine dinucleotide phosphate - reduced → Glyceraldehyde 3-phosphate + Nicotinamide adenine dinucleotide phosphate + Phosphate | cytosol | 1.2.1.13, 1.2.1.59 | ML_bin_5_GM001139 | -
Phosphoglycerate kinase | 3-Phospho-D-glycerate + ATP ⇌ 3-Phospho-D-glyceroyl phosphate + ADP | cytosol | 2.7.2.3 | ML_bin_5_GM001853 | -
Glucose-6-phosphate isomerase | D-Glucose 6-phosphate ⇌ D-Fructose 6-phosphate | cytosol | 5.3.1.9 | ML_bin_5_GM000491 | -
Glycine-cleavage complex | Dihydrolipolprotein H2S2X + Nicotinamide adenine dinucleotide → H+ + Lipoylprotein S2X + Nicotinamide adenine dinucleotide - reduced | cytosol | 1.8.1.4 | ML_bin_5_GM000589 | -
Hexokinase (D-glucose:ATP) | ATP + D-Glucose → ADP + D-Glucose 6-phosphate + H+ | cytosol | 2.7.1.1, 2.7.1.2 | ML_bin_5_GM000799 | -
Phosphoglycerate mutase | D-Glycerate 2-phosphate ⇌ 3-Phospho-D-glycerate | cytosol | 5.4.2.1, 5.4.2.11, 5.4.2.12 | ML_bin_5_GM000518 or ML_bin_5_GM001894 | -
1,4-alpha-glucan branching enzyme (glycogen -> bglycogen) | Glycogen C6H10O5 → Branching glycogen | cytosol | 2.4.1.18 | ML_bin_5_GM001644 | -
Glycogen debranching enzyme (bglycogen -> glycogen) | Branching glycogen → Glycogen C6H10O5 | cytosol | 2.4.1.18 | - | -

Subsystem: Glycolysis / Gluconeogenesis